A KEGG organism pathway
Organism: Corynebacterium diphtheriae HC01 (Prokaryotes > Bacteria > Actinomycetota > Corynebacterium)
Genes are placed on KEGG's reference pathway by orthology. The organism may not use every step.

Reactions:
Hydrogen sulfide => L-Cysteine. O-Acetyl-L-serine + Hydrogen sulfide <=> L-Cysteine + Acetate (R00897, EC 2.5.1.47). Catalysed by cysteine synthase: cysK (CDHC01_1800).

Name of this pathway: Sulfur cycle - Corynebacterium diphtheriae HC01
KEGG pathway cdt01320
Class: Pathway map

Sulfur is one of the six most common chemical elements CHNOPS that constitute living organisms. This map shows a biogeochemical cycle of sulfur compounds and how different microorganisms are responsible for chemical transformations under different environments including atmospheric, hydrospheric and lithospheric environments. Details of chemical reactions and responsible enzymes are shown in map00920 for Sulfur metabolism. Here chemical transformations are represented by KEGG modules, including sulfur reduction from elemental sulfur to hydrogen sulfide by sulfur-reducing bacteria and archaea, sulfide oxidation from hydrogen sulfide to elemental sulfur by sulfur-oxidizing phototrophs, sulfur oxidataion from thiosulfate to sulfate by sulfur-oxidizing chemotrophs, dissimilatory sulfate reduction by sulfate-reducing bacteria and archaea, and assimilatory sulfate reduction by both prokaryotes and eukaryotes excluding animals.

Modules complete in this genome:
Cysteine biosynthesis, serine => cysteine (M00021)
